One subsystem of SRR9274690.asm1 (Gibbons-Lab/2021_microbiome_course_data), a genome-scale metabolic model of an organism or community that the file does not name: 13 reactions and 18 genes.
The model file names no subsystems; reactions are grouped by the subsystem or pathway that their identifiers have in BiGG, VMH, KEGG or MetaCyc, so a group may be only a fragment of its pathway.

1. ATP synthase (four protons for one ATP) (periplasm), EC 3.6.3.14
   ADP [cytosol] + 4 H+ [periplasm] + Phosphate [cytosol] ⇌ ATP [cytosol] + H2O [cytosol] + 3 H+ [cytosol]
   Genes: (k141_40_28 and k141_40_29 and k141_40_30) or (k141_40_28 and k141_40_30 and k141_40_34) or (k141_40_28 and k141_40_29 and k141_40_30 and k141_40_34)

2. Calcium transport via ABC system, EC 3.6.3.8
   ATP [cytosol] + Calcium [extracellular space] + H2O [cytosol] → ADP [cytosol] + Calcium [cytosol] + H+ [cytosol] + Phosphate [cytosol]
   Genes: k141_55_40 or k141_65_12

3. Cytochrome oxidase bd (menaquinol-8: 2 protons) (periplasm)
   2 H+ [cytosol] + Menaquinol 8 [cytosol] + 0.5 O2 [cytosol] → H2O [cytosol] + 2 H+ [periplasm] + Menaquinone 8 [cytosol]
   Genes: k141_42_19 and k141_58_12

4. NADH dehydrogenase (ubiquinone-8 )
   H+ + NADH + Ubiquinone-8 → NAD+ + Ubiquinol-8  (cytosol)
   Genes: k141_83_197

5. NADPH Quinone Reductase (Ubiquinone-8)
   H+ + NADPH + Ubiquinone-8 → NADP+ + Ubiquinol-8  (cytosol)
   Genes: k141_83_197

6. NAD transhydrogenase, EC 1.6.1.1, 1.6.1.2, 1.6.1.3
   NAD+ + NADPH → NADH + NADP+  (cytosol)
   Genes: k141_88_206 or (k141_88_204 and k141_88_206) or (k141_88_204 and k141_88_205 and k141_88_206)

7. Polyphosphate kinase
   ATP + Phosphate → ADP + Diphosphate  (cytosol)
   Genes: k141_72_27 or k141_83_103

8. Polyphosphate kinase
   ATP + Diphosphate → ADP + Inorganic triphosphate  (cytosol)
   Genes: k141_72_27 or k141_83_103

9. Succinate dehyrdogenase
   FADH2 + Ubiquinone-8 → FAD + Ubiquinol-8  (cytosol)
   Genes: k141_38_27

10. Succinate dehydrogenase (irreversible)
   Ubiquinone-8 + Succinate → Fumarate + Ubiquinol-8  (cytosol)
   Genes: k141_38_27

11. Tetrathionate Dehydrogenase ubiquinone 8  periplasm
   Ubiquinol-8 [cytosol] + Tetrathionate [periplasm] → 2 H+ [periplasm] + Ubiquinone-8 [cytosol] + 2 Thiosulfate [periplasm]

12. NAD(P) transhydrogenase (periplasm), EC 1.6.1.1
   2 H+ [periplasm] + NADH [cytosol] + NADP+ [cytosol] → 2 H+ [cytosol] + NAD+ [cytosol] + NADPH [cytosol]
   Genes: k141_88_204 and k141_88_206

13. Thioredoxin reductase (NADPH), EC 1.6.4.5, 1.8.1.9
   H+ + NADPH + Oxidized thioredoxin → NADP+ + Reduced thioredoxin  (cytosol)
   Genes: k141_16_14 or k141_30_5 or k141_55_8 or (k141_16_14 and k141_55_8)

Genes: k141_40_28, k141_40_29, k141_40_30, k141_40_34, k141_55_40, k141_65_12, k141_42_19, k141_58_12, k141_83_197, k141_88_206, k141_88_204, k141_88_205, k141_72_27, k141_83_103, k141_38_27, k141_16_14, k141_30_5, k141_55_8

Subsystem: Oxidative Phosphorylation